A KEGG organism pathway
Organism: Martelella mediterranea (Prokaryotes > Bacteria > Alphaproteobacteria > Martelella)
The steps and any description are KEGG's general ones. This genome's genes are matched to them by orthology.

## Reaction sequence 1
(1) D-Fructose 6-phosphate => D-Glucosamine 6-phosphate. L-Glutamine + D-Fructose 6-phosphate <=> L-Glutamate + D-Glucosamine 6-phosphate (R00768, EC 2.6.1.16). Catalysed by glutamine---fructose-6-phosphate transaminase (isomerizing): glmS_1 (Mame_01214), nodM (Mame_02812), glmS_2 (Mame_03630).
(2) D-Glucosamine 6-phosphate => alpha-D-Glucosamine 1-phosphate. alpha-D-Glucosamine 1-phosphate <=> D-Glucosamine 6-phosphate (R02060, EC 5.4.2.10). Catalysed by phosphoglucosamine mutase: glmM_2 (Mame_02428).
(3) alpha-D-Glucosamine 1-phosphate => N-Acetyl-alpha-D-glucosamine 1-phosphate. Acetyl-CoA + alpha-D-Glucosamine 1-phosphate <=> CoA + N-Acetyl-alpha-D-glucosamine 1-phosphate (R05332, EC 2.3.1.157). Catalysed by bifunctional UDP-N-acetylglucosamine pyrophosphorylase / glucosamine-1-phosphate N-acetyltransferase: glmU_2 (Mame_02811).
(4) N-Acetyl-alpha-D-glucosamine 1-phosphate => UDP-N-acetyl-alpha-D-glucosamine. UTP + N-Acetyl-alpha-D-glucosamine 1-phosphate <=> Diphosphate + UDP-N-acetyl-alpha-D-glucosamine (R00416, EC 2.7.7.23). Catalysed by bifunctional UDP-N-acetylglucosamine pyrophosphorylase / glucosamine-1-phosphate N-acetyltransferase: glmU_2.
(5) UDP-N-acetyl-alpha-D-glucosamine => UDP-N-acetyl-3-(1-carboxyvinyl)-D-glucosamine. Phosphoenolpyruvate + UDP-N-acetyl-alpha-D-glucosamine <=> UDP-N-acetyl-3-(1-carboxyvinyl)-D-glucosamine + Orthophosphate (R00660, EC 2.5.1.7). Catalysed by UDP-N-acetylglucosamine 1-carboxyvinyltransferase: murA (Mame_02189).
(6) UDP-N-acetyl-3-(1-carboxyvinyl)-D-glucosamine => UDP-N-acetylmuramate. UDP-N-acetylmuramate + NAD+ <=> UDP-N-acetyl-3-(1-carboxyvinyl)-D-glucosamine + NADH + H+ (R03191, EC 1.3.1.98). Catalysed by UDP-N-acetylmuramate dehydrogenase: murB (Mame_03082). Alternatively: UDP-N-acetylmuramate + NADP+ <=> UDP-N-acetyl-3-(1-carboxyvinyl)-D-glucosamine + NADPH + H+ (R03192, EC 1.3.1.98). Catalysed by UDP-N-acetylmuramate dehydrogenase: murB.

## Reaction sequence 2
(1) alpha-D-Glucose => alpha-D-Glucose 6-phosphate. ATP + alpha-D-Glucose <=> ADP + alpha-D-Glucose 6-phosphate (R01786, EC 2.7.1.2). Catalysed by glucokinase: glk (Mame_01264). Alternatively: Polyphosphate + alpha-D-Glucose <=> Polyphosphate + alpha-D-Glucose 6-phosphate (R02189, EC 2.7.1.63). Catalysed by polyphosphate glucokinase: ppgK (Mame_04698).
(2) alpha-D-Glucose 6-phosphate => D-Glucose 1-phosphate. D-Glucose 1-phosphate <=> alpha-D-Glucose 6-phosphate (R00959, EC 5.4.2.2). Catalysed by phosphoglucomutase: pgm (Mame_03845).
(3) D-Glucose 1-phosphate => UDP-glucose. UTP + D-Glucose 1-phosphate <=> Diphosphate + UDP-glucose (R00289, EC 2.7.7.9). Catalysed by UTP--glucose-1-phosphate uridylyltransferase: gtaB (Mame_00999).

## Reaction sequence 3
(1) D-Glucose 1-phosphate => dTDP-glucose. dTTP + D-Glucose 1-phosphate <=> Diphosphate + dTDP-glucose (R02328, EC 2.7.7.24). Catalysed by glucose-1-phosphate thymidylyltransferase: rmlA1 (Mame_00246).
(2) dTDP-glucose => dTDP-4-oxo-6-deoxy-D-glucose. dTDP-glucose <=> dTDP-4-oxo-6-deoxy-D-glucose + H2O (R06513, EC 4.2.1.46). Catalysed by dTDP-glucose 4,6-dehydratase: rffG (Mame_00248).
(3) dTDP-4-oxo-6-deoxy-D-glucose <=> dTDP-4-dehydro-beta-L-rhamnose (R06514, EC 5.1.3.13). Catalysed by dTDP-4-dehydrorhamnose 3,5-epimerase: rfbC (Mame_00249).
(4) dTDP-4-dehydro-beta-L-rhamnose => dTDP-L-rhamnose. dTDP-L-rhamnose + NADP+ <=> dTDP-4-dehydro-beta-L-rhamnose + NADPH + H+ (R02777, EC 1.1.1.133). Catalysed by dTDP-4-dehydrorhamnose reductase: rfbD (Mame_00247).

## Reaction sequence 4
(1) D-Fructose 6-phosphate <=> D-Mannose 6-phosphate. D-Mannose 6-phosphate <=> D-Fructose 6-phosphate (R00772, EC 5.3.1.8). Catalysed by mannose-1-phosphate guanylyltransferase / mannose-6-phosphate isomerase: algA_2 (Mame_02307).
(2) D-Mannose 6-phosphate <=> D-Mannose 1-phosphate (R01818, EC 5.4.2.8). Catalysed by phosphomannomutase: glmM_1 (Mame_00084).
(3) D-Mannose 1-phosphate => GDP-mannose. GTP + D-Mannose 1-phosphate <=> Diphosphate + GDP-mannose (R00885, EC 2.7.7.13). Catalysed by mannose-1-phosphate guanylyltransferase: algA_1 (Mame_00083); mannose-1-phosphate guanylyltransferase / mannose-6-phosphate isomerase: algA_2.

## Reaction sequence 5
(1) alpha-D-Galactose => alpha-D-Galactose 1-phosphate. ATP + alpha-D-Galactose <=> ADP + alpha-D-Galactose 1-phosphate (R01092, EC 2.7.1.6). Catalysed by galactokinase: galK (Mame_04269).
(2) alpha-D-Galactose 1-phosphate => UDP-alpha-D-galactose. UDP-glucose + alpha-D-Galactose 1-phosphate <=> D-Glucose 1-phosphate + UDP-alpha-D-galactose (R00955, EC 2.7.7.12). Catalysed by UDPglucose--hexose-1-phosphate uridylyltransferase: galT (Mame_04268).

## Reaction sequence 6
(1) GDP-mannose => GDP-4-dehydro-6-deoxy-D-mannose. GDP-mannose <=> GDP-4-dehydro-6-deoxy-D-mannose + H2O (R00888, EC 4.2.1.47). Catalysed by GDPmannose 4,6-dehydratase: gmd (Mame_03680).
(2) GDP-4-dehydro-6-deoxy-D-mannose => GDP-L-fucose. GDP-L-fucose + NADP+ <=> GDP-4-dehydro-6-deoxy-D-mannose + NADPH + H+ (R05692, EC 1.1.1.271). Catalysed by GDP-L-fucose synthase: fcl (Mame_03681).

## Reaction sequence 7
(1) UDP-glucose => UDP-glucuronate. UDP-glucose + H2O + 2 NAD+ <=> UDP-glucuronate + 2 NADH + 2 H+ (R00286, EC 1.1.1.22). Catalysed by UDPglucose 6-dehydrogenase: ugd (Mame_03165).
(2) UDP-glucuronate <=> UDP-D-galacturonate (R01385, EC 5.1.3.6). Catalysed by UDP-glucuronate 4-epimerase: galE_6 (Mame_04635).

## Reaction sequence 8 (genes listed for only part of it)
(1) D-Ribulose 5-phosphate => D-Arabinose 5-phosphate. D-Arabinose 5-phosphate <=> D-Ribulose 5-phosphate (R01530, EC 5.3.1.13). Catalysed by arabinose-5-phosphate isomerase: kdsD (Mame_01000).
(2) D-Arabinose 5-phosphate => 3-Deoxy-D-manno-octulosonate 8-phosphate. 3-Deoxy-D-manno-octulosonate 8-phosphate + Orthophosphate <=> Phosphoenolpyruvate + D-Arabinose 5-phosphate + H2O (R03254, EC 2.5.1.55). Catalysed by 2-dehydro-3-deoxyphosphooctonate aldolase (KDO 8-P synthase): kdsA (Mame_02755).
(3) 3-Deoxy-D-manno-octulosonate 8-phosphate => 3-Deoxy-D-manno-octulosonate. Reaction R03350. No gene is listed for this step.
(4) 3-Deoxy-D-manno-octulosonate => CMP-3-deoxy-D-manno-octulosonate. CTP + 3-Deoxy-D-manno-octulosonate <=> Diphosphate + CMP-3-deoxy-D-manno-octulosonate (R03351, EC 2.7.7.38). Catalysed by 3-deoxy-manno-octulosonate cytidylyltransferase (CMP-KDO synthetase): kdsB (Mame_01490).

## Further reactions
  1,6-Anhydro-N-acetyl-beta-muramate => N-Acetylmuramic acid 6-phosphate. ATP + 1,6-Anhydro-N-acetyl-beta-muramate + H2O <=> ADP + N-Acetylmuramic acid 6-phosphate (R12755, EC 2.7.1.170). Catalysed by anhydro-N-acetylmuramic acid kinase: anmK (Mame_03196).
  UDP-N-acetyl-alpha-D-glucosamine <=> UDP-N-acetyl-D-mannosamine (R00420, EC 5.1.3.14). Catalysed by UDP-N-acetylglucosamine 2-epimerase (non-hydrolysing): wecB (Mame_02628).
  UDP-glucose <=> UDP-alpha-D-galactose (R00291, EC 5.1.3.2). Catalysed by UDP-glucose 4-epimerase: Mame_02332, galE_2 (Mame_02416), galE_5 (Mame_04267).
  D-Glucose 1-phosphate => ADP-glucose. ATP + D-Glucose 1-phosphate <=> Diphosphate + ADP-glucose (R00948, EC 2.7.7.27). Catalysed by glucose-1-phosphate adenylyltransferase: glgC (Mame_03843).
  GDP-mannose => GDP-D-mannuronate. GDP-mannose + H2O + 2 NAD+ <=> GDP-D-mannuronate + 2 NADH + 2 H+ (R00880, EC 1.1.1.132). Catalysed by GDP-mannose 6-dehydrogenase: algD (Mame_02304).
  alpha-D-Glucose 6-phosphate <=> D-Fructose 6-phosphate (R13199, EC 5.3.1.9). Catalysed by glucose-6-phosphate isomerase: pgi (Mame_00659).
  UDP-glucose => UDP-6-sulfoquinovose. UDP-glucose + Sulfite <=> UDP-6-sulfoquinovose + H2O (R05775, EC 3.13.1.1). Catalysed by UDP-sulfoquinovose synthase: galE_3 (Mame_02418).
  D-Fructose => D-Fructose 6-phosphate. ATP + D-Fructose <=> ADP + D-Fructose 6-phosphate (R00760, EC 2.7.1.4). Catalysed by fructokinase: kdgK_1 (Mame_00780).

The pathway described above: Biosynthesis of nucleotide sugars - Martelella mediterranea
KEGG pathway mmed01250
Class: Pathway map

## Modules complete in this genome
  UDP-Glc biosynthesis, Glc => UDP-Glc (M00549)
  UDP-Gal biosynthesis, Gal => UDP-Gal (M00554)
  dTDP-L-Rha biosynthesis, Glc-1P => dTDP-L-Rha (M00793)
  UDP-GlcNAc biosynthesis, prokaryotes, Fru-6P => UDP-GlcNAc (M00909)
  UDP-MurNAc biosynthesis, Fru-6P => UDP-MurNAc (M00995)
  GDP-L-Fuc biosynthesis, GDP-Man => GDP-L-Fuc (M01016)
  UDP-GlcA/GalA biosynthesis, UDP-Glc => UDP-GlcA => UDP-GalA (M00999)
  GDP-Man biosynthesis, Fru-6P => GDP-Man (M01000)
